Metabolic pathways - Desulfocapsa sulfexigens (part 5 of 6)
KEGG pathway dsf01100
Organism: Desulfocapsa sulfexigens (Prokaryotes > Bacteria > Thermodesulfobacteriota > Desulfocapsa)
Genes are placed on KEGG's reference pathway by orthology. The organism may not use every step.

## Further reactions
- D-Glyceraldehyde <=> D-Glycerate. D-Glyceraldehyde + H2O + Oxidized ferredoxin <=> D-Glycerate + H+ + Reduced ferredoxin (R08571, EC 1.2.7.5). Catalysed by aldehyde:ferredoxin oxidoreductase: UWK_00311, UWK_01369, UWK_01406.
- L-Tyrosine <=> 3-(4-Hydroxyphenyl)pyruvate. L-Tyrosine + 2-Oxoglutarate <=> 3-(4-Hydroxyphenyl)pyruvate + L-Glutamate (R00734, EC 2.6.1.1, 2.6.1.57, 2.6.1.9). Catalysed by histidinol-phosphate aminotransferase: UWK_01076; aromatic-amino-acid transaminase: UWK_03557; aspartate aminotransferase: UWK_02201.
- O-Phospho-L-homoserine <=> L-Threonine. O-Phospho-L-homoserine + H2O <=> L-Threonine + Orthophosphate (R01466, EC 4.2.3.1). Catalysed by threonine synthase: UWK_00023, UWK_01323.
- 1-Dephospho-KDO2-lipid A <=> 1-PEtN-KDO2-lipid A. Phosphatidylethanolamine + 1-Dephospho-KDO2-lipid A <=> Diacylglycerol + 1-PEtN-KDO2-lipid A (R12202, EC 2.7.8.43). Catalysed by lipid A ethanolaminephosphotransferase: UWK_01390.
- GTP <=> (8S)-3',8-Cyclo-7,8-dihydroguanosine 5'-triphosphate. GTP + S-Adenosyl-L-methionine + Reduced acceptor <=> (8S)-3',8-Cyclo-7,8-dihydroguanosine 5'-triphosphate + 5'-Deoxyadenosine + L-Methionine + Acceptor (R09394, EC 4.1.99.22). Catalysed by GTP 3',8-cyclase: UWK_02631.
- (8S)-3',8-Cyclo-7,8-dihydroguanosine 5'-triphosphate <=> Precursor Z. (8S)-3',8-Cyclo-7,8-dihydroguanosine 5'-triphosphate + H2O <=> Precursor Z + Diphosphate (R11372, EC 4.6.1.17). Catalysed by cyclic pyranopterin monophosphate synthase: UWK_02312.
- Adenylated molybdopterin <=> Molybdoenzyme molybdenum cofactor. Adenylated molybdopterin + Molybdate <=> Molybdoenzyme molybdenum cofactor + AMP + H2O (R09735, EC 2.10.1.1). Catalysed by molybdopterin molybdotransferase: UWK_01372, UWK_01373, UWK_01758.
- L-Serine <=> Pyruvate. L-Serine <=> Pyruvate + Ammonia (R00220, EC 4.3.1.19). Catalysed by threonine dehydratase: UWK_00869.
- 8-Amino-7-(carboxyamino)nonanoate <=> Dethiobiotin. 8-Amino-7-(carboxyamino)nonanoate + ATP <=> Dethiobiotin + ADP + Orthophosphate (R12934, EC 6.3.3.3). Catalysed by dethiobiotin synthetase: UWK_03402.
- Decaprenol phosphate + UDP-N-acetyl-D-glucosamine <=> GlcNAc-pyrophosphoryldecaprenol. UDP-N-acetyl-D-glucosamine + Decaprenol phosphate <=> UMP + GlcNAc-pyrophosphoryldecaprenol (R12075, EC 2.7.8.35). Catalysed by UDP-GlcNAc:undecaprenyl-phosphate/decaprenyl-phosphate GlcNAc-1-phosphate transferase: UWK_01789.
- 1D-myo-Inositol 3-phosphate <=> myo-Inositol. 1D-myo-Inositol 3-phosphate + H2O <=> myo-Inositol + Orthophosphate (R01187, EC 3.1.3.25). Catalysed by myo-inositol-1(or 4)-monophosphatase: UWK_02443.
- Adenylyl sulfate <=> 3'-Phosphoadenylyl sulfate. ATP + Adenylyl sulfate <=> ADP + 3'-Phosphoadenylyl sulfate (R00509, EC 2.7.1.25). Catalysed by adenylylsulfate kinase: UWK_01784.
- 1-Acyl-sn-glycerol 3-phosphate <=> Phosphatidate. Phosphatidate + CoA <=> 1-Acyl-sn-glycerol 3-phosphate + Acyl-CoA (R02241, EC 2.3.1.51). Catalysed by 1-acyl-sn-glycerol-3-phosphate acyltransferase: UWK_00121, UWK_00739.
- (S)-1-Pyrroline-5-carboxylate <=> L-Proline. L-Proline + NAD+ <=> (S)-1-Pyrroline-5-carboxylate + NADH + H+ (R01248, EC 1.5.1.2). Catalysed by pyrroline-5-carboxylate reductase: UWK_02348.
- N-Acetylmuramate <=> N-Acetylmuramic acid alpha-1-phosphate. N-Acetylmuramate + ATP <=> N-Acetylmuramic acid alpha-1-phosphate + ADP (R11024, EC 2.7.1.221). Catalysed by N-acetylmuramate 1-kinase: UWK_02377.
- Prephenate <=> L-Arogenate. Oxaloacetate + L-Arogenate <=> L-Aspartate + Prephenate (R01731, EC 2.6.1.57). Catalysed by aromatic-amino-acid transaminase: UWK_03557.
- L-Ornithine <=> D-Ornithine (R00672, EC 5.1.1.10). Catalysed by amino-acid racemase: UWK_01477.
- L-Arogenate <=> L-Phenylalanine. L-Arogenate <=> L-Phenylalanine + H2O + CO2 (R00691, EC 4.2.1.51). Catalysed by chorismate mutase / prephenate dehydratase: UWK_02632.
- UDP-glucuronate <=> UDP-D-xylose. UDP-glucuronate <=> UDP-D-xylose + CO2 (R01384, EC 4.1.1.35). Catalysed by UDP-glucuronate decarboxylase: UWK_01811.
- N,N'-Diacetyllegionaminate <=> CMP-N,N'-diacetyllegionaminate. CTP + N,N'-Diacetyllegionaminate <=> CMP-N,N'-diacetyllegionaminate + Diphosphate (R10182, EC 2.7.7.82). Catalysed by CMP-N,N'-diacetyllegionaminic acid synthase: UWK_02448, UWK_03118.
- N-Acylsphingosine <=> Glucosylceramide. UDP-glucose + N-Acylsphingosine <=> UDP + Glucosylceramide (R01497, EC 2.4.1.80). Catalysed by ceramide glucosyltransferase: UWK_01972.
- CO <=> Acetyl-CoA. Acetyl-CoA + Tetrahydrosarcinapterin <=> CoA + 5-Methyl-H4SPT + CO (R10219). Catalysed by acetyl-CoA decarbonylase/synthase, CODH/ACS complex subunit gamma: UWK_03161.
- Starch <=> D-Glucose 1-phosphate. Starch + Orthophosphate <=> Amylose + D-Glucose 1-phosphate (R02111, EC 2.4.1.1). Catalysed by glycogen phosphorylase: UWK_00316, UWK_00991, UWK_02122, UWK_03294; 4-alpha-glucanotransferase: UWK_02733.
- UDP-N-acetyl-alpha-D-glucosamine <=> UDP-N-acetyl-D-mannosamine (R00420, EC 5.1.3.14). Catalysed by UDP-N-acetylglucosamine 2-epimerase (non-hydrolysing): UWK_01793.
- Hexadecanoic acid <=> Palmitoyl-CoA. ATP + Hexadecanoic acid + CoA <=> AMP + Palmitoyl-CoA + Diphosphate (R01280, EC 6.2.1.3). Catalysed by long-chain-fatty-acid---CoA ligase: UWK_01050, UWK_01840.
- Ubiquinone + NADH + H+ => Ubiquinol + NAD+. Ubiquinone + NADH + H+ + 4 H+ <=> Ubiquinol + NAD+ + 4 H+ (R11945, EC 7.1.1.2). Catalysed by NADH-quinone oxidoreductase subunit A: UWK_03559; NADH-quinone oxidoreductase subunit B: UWK_03560; NADH-quinone oxidoreductase subunit C: UWK_03561; NADH-quinone oxidoreductase subunit D: UWK_03562; NADH-quinone oxidoreductase subunit H: UWK_03563; NADH-quinone oxidoreductase subunit I: UWK_03564; NADH-quinone oxidoreductase subunit K: UWK_03566; NADH-quinone oxidoreductase subunit M: UWK_03570; NADH-quinone oxidoreductase subunit N: UWK_03571; NAD(P)H-quinone oxidoreductase subunit 6: UWK_03565.
- D-Ribose 5-phosphate <=> 5-Phospho-alpha-D-ribose 1-diphosphate. ATP + D-Ribose 5-phosphate <=> AMP + 5-Phospho-alpha-D-ribose 1-diphosphate (R01049, EC 2.7.6.1). Catalysed by ribose-phosphate pyrophosphokinase: UWK_02496, UWK_03539.
- Plastoquinol + Oxidized plastocyanin => Plastoquinone + Reduced plastocyanin. Plastoquinol + 2 Oxidized plastocyanin + 2 H+ <=> Plastoquinone + 2 Reduced plastocyanin + 4 H+ (R03817, EC 7.1.1.6). Catalysed by cytochrome b6-f complex iron-sulfur subunit: UWK_02587.
- Malonyl-[acyl-carrier protein] + Hexadecanoyl-[acp] <=> 3-Oxostearoyl-[acp]. Hexadecanoyl-[acp] + Malonyl-[acyl-carrier protein] <=> 3-Oxostearoyl-[acp] + Acyl-carrier protein + CO2 (R07762, EC 2.3.1.179, 2.3.1.41). Catalysed by 3-oxoacyl-[acyl-carrier-protein] synthase I: UWK_00137; 3-oxoacyl-[acyl-carrier-protein] synthase II: UWK_00122, UWK_00143, UWK_00144, UWK_02571, UWK_02973.
- 3-Oxostearoyl-[acp] <=> (3R)-3-Hydroxyoctadecanoyl-[acyl-carrier protein]. 3-Oxostearoyl-[acp] + NADPH + H+ <=> (3R)-3-Hydroxyoctadecanoyl-[acyl-carrier protein] + NADP+ (R07763, EC 1.1.1.100). Catalysed by 3-oxoacyl-[acyl-carrier protein] reductase: UWK_00132, UWK_02323, UWK_02569, UWK_02977.
- (3R)-3-Hydroxyoctadecanoyl-[acyl-carrier protein] <=> (2E)-Octadecenoyl-[acp]. (3R)-3-Hydroxyoctadecanoyl-[acyl-carrier protein] <=> (2E)-Octadecenoyl-[acp] + H2O (R07764, EC 2.3.1.-, 4.2.1.-). Catalysed by 3-hydroxyacyl-[acyl-carrier-protein] dehydratase: UWK_00139, UWK_02978, UWK_03507.
- (2E)-Octadecenoyl-[acp] <=> Octadecanoyl-[acyl-carrier protein]. (2E)-Octadecenoyl-[acp] + NADH + H+ <=> Octadecanoyl-[acyl-carrier protein] + NAD+ (R07765, EC 1.3.1.9). Catalysed by enoyl-[acyl-carrier protein] reductase I: UWK_00873.
- Propanoyl-CoA <=> Propanoyl phosphate. Propanoyl-CoA + Orthophosphate <=> Propanoyl phosphate + CoA (R00921, EC 2.3.1.8). Catalysed by phosphate acetyltransferase: UWK_00511.
- 2,5-Dichloro-4-oxohex-2-enedioate <=> 2,5-Dichloro-carboxymethylenebut-2-en-4-olide. 2,5-Dichloro-carboxymethylenebut-2-en-4-olide + H2O <=> 2,5-Dichloro-4-oxohex-2-enedioate (R06835, EC 3.1.1.45). Catalysed by carboxymethylenebutenolidase: UWK_00466.
- L-Glutamate <=> L-Glutamine. L-Glutamine + H2O <=> L-Glutamate + Ammonia (R00256, EC 6.3.5.5). Catalysed by carbamoyl-phosphate synthase large subunit: UWK_00066, UWK_03051; carbamoyl-phosphate synthase small subunit: UWK_00067, UWK_03052.
- L-Glutamate <=> D-Glutamate (R00260, EC 5.1.1.3). Catalysed by glutamate racemase: UWK_02141.
- 2-Oxoglutarate <=> L-Glutamate. 2 L-Glutamate + NADP+ <=> L-Glutamine + 2-Oxoglutarate + NADPH + H+ (R00114, EC 1.4.1.13). Catalysed by glutamate synthase (NADPH) large chain: UWK_00032, UWK_00204; glutamate synthase (NADPH) small chain: UWK_00205, UWK_01709.
- Glyoxylate <=> Glycolate. Glycolate + NADP+ <=> Glyoxylate + NADPH + H+ (R00465, EC 1.1.1.79). Catalysed by glyoxylate/hydroxypyruvate reductase: UWK_03583.
- (4R)-4-Hydroxy-2-oxoglutarate <=> L-erythro-4-Hydroxyglutamate. L-erythro-4-Hydroxyglutamate + 2-Oxoglutarate <=> (4R)-4-Hydroxy-2-oxoglutarate + L-Glutamate (R05052, EC 2.6.1.1). Catalysed by aspartate aminotransferase: UWK_02201.
- Glyoxylate <=> Glycolate. Glycolate + Acceptor <=> Glyoxylate + Reduced acceptor (R00476, EC 1.1.99.14). Catalysed by glycolate dehydrogenase FAD-linked subunit: UWK_01852; glycolate dehydrogenase iron-sulfur subunit: UWK_00183.
- Glycine <=> L-Threonine. L-Threonine <=> Glycine + Acetaldehyde (R00751, EC 4.1.2.48). Catalysed by threonine aldolase: UWK_02875.
- Ammonia <=> Hydroxylamine. Ammonia + NAD+ + H2O <=> Hydroxylamine + NADH + H+ (R00143, EC 1.7.99.1). Catalysed by hydroxylamine reductase: UWK_00765, UWK_03258.
- Ammonia <=> Carbamoyl phosphate. ATP + Ammonia + HCO3- <=> ADP + Carbamoyl phosphate + H2O (R00150, EC 2.7.2.2). Catalysed by carbamate kinase: UWK_01307.
- L-Aspartate <=> D-Aspartate (R00491, EC 5.1.1.13). Catalysed by aspartate racemase: UWK_00513.
- Acetate <=> Acetyl-CoA. ATP + Acetate + CoA <=> ADP + Acetyl-CoA + Orthophosphate (R00229, EC 6.2.1.13). Catalysed by acetate---CoA ligase (ADP-forming): UWK_02600.
- Acetate <=> Acetyl adenylate. ATP + Acetate <=> Diphosphate + Acetyl adenylate (R00316, EC 6.2.1.1). Catalysed by acetyl-CoA synthetase: UWK_01695.
- Acetyl adenylate <=> Acetyl-CoA. Acetyl adenylate + CoA <=> AMP + Acetyl-CoA (R00236, EC 6.2.1.1). Catalysed by acetyl-CoA synthetase: UWK_01695.
- Methylphosphonate <=> alpha-D-Ribose 1-methylphosphonate 5-triphosphate. ATP + Methylphosphonate <=> alpha-D-Ribose 1-methylphosphonate 5-triphosphate + Adenine (R10185, EC 2.7.8.37). Catalysed by alpha-D-ribose 1-methylphosphonate 5-triphosphate synthase subunit PhnL: UWK_01537; alpha-D-ribose 1-methylphosphonate 5-triphosphate synthase subunit PhnI: UWK_01534; alpha-D-ribose 1-methylphosphonate 5-triphosphate synthase subunit PhnH: UWK_01533.
- alpha-D-Ribose 1-methylphosphonate 5-triphosphate <=> alpha-D-Ribose 1-methylphosphonate 5-phosphate. alpha-D-Ribose 1-methylphosphonate 5-triphosphate + H2O <=> alpha-D-Ribose 1-methylphosphonate 5-phosphate + Diphosphate (R10186, EC 3.6.1.63). Catalysed by alpha-D-ribose 1-methylphosphonate 5-triphosphate diphosphatase: UWK_01538.
- alpha-D-Ribose 1-methylphosphonate 5-phosphate <=> alpha-D-Ribose 1,2-cyclic phosphate 5-phosphate. alpha-D-Ribose 1-methylphosphonate 5-phosphate + S-Adenosyl-L-methionine + Reduced acceptor <=> alpha-D-Ribose 1,2-cyclic phosphate 5-phosphate + Methane + L-Methionine + 5'-Deoxyadenosine + Acceptor (R10204, EC 4.7.1.1). Catalysed by alpha-D-ribose 1-methylphosphonate 5-phosphate C-P lyase: UWK_01535.
- D-Ribose 1,5-bisphosphate <=> 5-Phospho-alpha-D-ribose 1-diphosphate. D-Ribose 1,5-bisphosphate + ATP <=> 5-Phospho-alpha-D-ribose 1-diphosphate + ADP (R06836, EC 2.7.4.23). Catalysed by ribose 1,5-bisphosphokinase: UWK_01540.
- L-Cysteate <=> 3-Sulfopyruvate. L-Cysteate + 2-Oxoglutarate <=> 3-Sulfopyruvate + L-Glutamate (R02433, EC 2.6.1.1). Catalysed by aspartate aminotransferase: UWK_02201.
- D-Alanine <=> D-Alanyl-D-alanine. ATP + 2 D-Alanine <=> ADP + Orthophosphate + D-Alanyl-D-alanine (R01150, EC 6.3.2.4). Catalysed by D-alanine-D-alanine ligase: UWK_00107, UWK_00108, UWK_01853.
- L-Cysteine <=> D-Cysteine (R00903, EC 5.1.1.10). Catalysed by amino-acid racemase: UWK_01477.
- 3-Sulfinylpyruvate <=> 3-Sulfino-L-alanine. 3-Sulfino-L-alanine + 2-Oxoglutarate <=> 3-Sulfinylpyruvate + L-Glutamate (R02619, EC 2.6.1.1). Catalysed by aspartate aminotransferase: UWK_02201.
- L-Cysteine + [Enzyme]-cysteine <=> [Enzyme]-S-sulfanylcysteine. [Enzyme]-cysteine + L-Cysteine <=> [Enzyme]-S-sulfanylcysteine + L-Alanine (R07460, EC 2.8.1.7). Catalysed by cysteine desulfurase: UWK_02358.
- 3-Sulfino-L-alanine <=> Hypotaurine. 3-Sulfino-L-alanine <=> Hypotaurine + CO2 (R02466, EC 4.1.1.15). Catalysed by glutamate decarboxylase: UWK_01365.
- Taurine <=> L-Cysteate. L-Cysteate <=> Taurine + CO2 (R01682, EC 4.1.1.15). Catalysed by glutamate decarboxylase: UWK_01365.
- Mercaptopyruvate <=> L-Cysteine. L-Cysteine + 2-Oxoglutarate <=> Mercaptopyruvate + Glutamate (R00896, EC 2.6.1.1). Catalysed by aspartate aminotransferase: UWK_02201.
- Phosphoenolpyruvate <=> Pyruvate. Nucleoside triphosphate + Pyruvate <=> NDP + Phosphoenolpyruvate (R02320, EC 2.7.1.40). Catalysed by pyruvate kinase: UWK_00304, UWK_00318, UWK_00709.
- Oxaloacetate <=> L-Aspartate. L-Aspartate + H2O + Oxygen <=> Oxaloacetate + Ammonia + Hydrogen peroxide (R00357, EC 1.4.3.16). Catalysed by L-aspartate oxidase: UWK_01105.
- Oxaloacetate <=> Pyruvate. Oxaloacetate + 2 Sodium cation <=> Pyruvate + CO2 + 2 Sodium cation (R12212, EC 7.2.4.2). Catalysed by carboxybiotin decarboxylase: UWK_01573.
- L-Threonine O-3-phosphate <=> D-1-Aminopropan-2-ol O-phosphate. L-Threonine O-3-phosphate <=> D-1-Aminopropan-2-ol O-phosphate + CO2 (R06530, EC 4.1.1.81). Catalysed by threonine-phosphate decarboxylase: UWK_02762, UWK_02954.
- L-Glutamine <=> D-Glutamine (R00579, EC 5.1.1.10). Catalysed by amino-acid racemase: UWK_01477.
- Long-chain acyl-[acyl-carrier protein] <=> 5'-Methylthioadenosine. Acyl-[acyl-carrier protein] + S-Adenosyl-L-methionine <=> Acyl-carrier protein + 5'-Methylthioadenosine + N-Acyl-L-homoserine lactone (R08940, EC 2.3.1.184). Catalysed by acyl homoserine lactone synthase: UWK_01065.
- 5'-Methylthioadenosine <=> 5'-S-Methyl-5'-thioinosine. 5'-Methylthioadenosine + H2O <=> 5'-S-Methyl-5'-thioinosine + Ammonia (R09660, EC 3.5.4.31). Catalysed by 5-methylthioadenosine/S-adenosylhomocysteine deaminase: UWK_00025, UWK_01615.
- Succinate semialdehyde <=> 2,4-Dihydroxyhept-2-enedioate. Succinate semialdehyde + Pyruvate <=> 2,4-Dihydroxyhept-2-enedioate (R01647, EC 4.1.2.52). Catalysed by 4-hydroxy-2-oxoheptanedioate aldolase: UWK_02432.
- (S)-3-Hydroxyisobutyrate <=> (S)-Methylmalonate semialdehyde. (S)-3-Hydroxyisobutyrate + NAD+ <=> (S)-Methylmalonate semialdehyde + NADH + H+ (R05066, EC 1.1.1.31). Catalysed by 3-hydroxyisobutyrate dehydrogenase: UWK_01462.
- L-Phenylalanine <=> 2-Phenylacetamide. L-Phenylalanine + Oxygen <=> 2-Phenylacetamide + CO2 (R00698, EC 1.11.1.21). Catalysed by catalase-peroxidase: UWK_00321.
- 4-Coumaryl alcohol <=> p-Hydroxyphenyl lignin (R04007, EC 1.11.1.21). Catalysed by catalase-peroxidase: UWK_00321.
- Coniferyl alcohol <=> Guaiacyl lignin (R02596, EC 1.11.1.21). Catalysed by catalase-peroxidase: UWK_00321.
- Sinapyl alcohol <=> Syringyl lignin (R03919, EC 1.11.1.21). Catalysed by catalase-peroxidase: UWK_00321.
- Itaconate <=> Itaconyl-CoA. ATP + Itaconate + CoA <=> ADP + Orthophosphate + Itaconyl-CoA (R02404, EC 6.2.1.5). Catalysed by succinyl-CoA synthetase alpha subunit: UWK_01582; succinyl-CoA synthetase beta subunit: UWK_01584.
- D-Fructose 6-phosphate <=> D-Fructose 1,6-bisphosphate. Diphosphate + D-Fructose 6-phosphate <=> Orthophosphate + D-Fructose 1,6-bisphosphate (R00764, EC 2.7.1.90). Catalysed by ATP-dependent phosphofructokinase / diphosphate-dependent phosphofructokinase: UWK_01908.
- GTP <=> Guanosine 3'-diphosphate 5'-triphosphate. ATP + GTP <=> AMP + Guanosine 3'-diphosphate 5'-triphosphate (R00429, EC 2.7.6.5). Catalysed by GTP diphosphokinase / guanosine-3',5'-bis(diphosphate) 3'-diphosphatase: UWK_01915, UWK_02087; GTP pyrophosphokinase: UWK_01402, UWK_03176.
- Guanosine 3'-diphosphate 5'-triphosphate <=> Guanosine 3',5'-bis(diphosphate). Guanosine 3'-diphosphate 5'-triphosphate + H2O <=> Guanosine 3',5'-bis(diphosphate) + Orthophosphate (R03409, EC 3.6.1.11, 3.6.1.40). Catalysed by exopolyphosphatase: UWK_01588; exopolyphosphatase / guanosine-5'-triphosphate,3'-diphosphate pyrophosphatase: UWK_00638.
- Guanosine 3',5'-bis(diphosphate) <=> GDP. Guanosine 3',5'-bis(diphosphate) + H2O <=> GDP + Diphosphate (R00336, EC 3.1.7.2). Catalysed by GTP diphosphokinase / guanosine-3',5'-bis(diphosphate) 3'-diphosphatase: UWK_01915, UWK_02087.
- GDP <=> GTP. GTP + Pyruvate <=> GDP + Phosphoenolpyruvate (R00430, EC 2.7.1.40). Catalysed by pyruvate kinase: UWK_00304, UWK_00318, UWK_00709.
- GTP <=> 3',5'-Cyclic GMP. GTP <=> 3',5'-Cyclic GMP + Diphosphate (R00434, EC 4.6.1.1). Catalysed by adenylate cyclase: UWK_00157, UWK_00738, UWK_01126, UWK_01380, UWK_02541, UWK_03145.
- Guanine <=> GMP. GMP + Diphosphate <=> Guanine + 5-Phospho-alpha-D-ribose 1-diphosphate (R01229, EC 2.4.2.8). Catalysed by hypoxanthine phosphoribosyltransferase: UWK_01754.
- Xanthine <=> Xanthosine 5'-phosphate. Xanthosine 5'-phosphate + Diphosphate <=> Xanthine + 5-Phospho-alpha-D-ribose 1-diphosphate (R02142, EC 2.4.2.8). Catalysed by hypoxanthine phosphoribosyltransferase: UWK_01754.
- Xanthosine 5'-phosphate <=> Xanthosine. Xanthosine 5'-phosphate + H2O <=> Xanthosine + Orthophosphate (R02719, EC 3.1.3.5). Catalysed by 5'/3'-nucleotidase: UWK_01410; 5'-nucleotidase / UDP-sugar diphosphatase: UWK_01678.
- Xanthosine <=> Xanthine. Xanthosine + Orthophosphate <=> Xanthine + alpha-D-Ribose 1-phosphate (R02297, EC 2.4.2.1). Catalysed by purine-nucleoside phosphorylase: UWK_00024; purine/pyrimidine-nucleoside phosphorylase: UWK_00289.
- dGTP <=> dGMP. dGTP + H2O <=> dGMP + Diphosphate (R01855, EC 3.6.1.-). Catalysed by XTP/dITP diphosphohydrolase: UWK_01093.
- dGTP <=> Deoxyguanosine. dGTP + H2O <=> Deoxyguanosine + Triphosphate (R01856, EC 3.1.5.1). Catalysed by dGTPase: UWK_00181, UWK_02397.
- Deoxyguanosine <=> dGMP. dGMP + H2O <=> Deoxyguanosine + Orthophosphate (R01968, EC 3.1.3.5). Catalysed by 5'/3'-nucleotidase: UWK_01410; 5'-nucleotidase / UDP-sugar diphosphatase: UWK_01678.
- Deoxyguanosine <=> Guanine. Deoxyguanosine + Orthophosphate <=> Guanine + 2-Deoxy-D-ribose 1-phosphate (R01969, EC 2.4.2.1). Catalysed by purine-nucleoside phosphorylase: UWK_00024.
- Dihydrofolate <=> Folate. Dihydrofolate + NAD+ <=> Folate + NADH + H+ (R02235, EC 1.5.1.3). Catalysed by dihydrofolate reductase: UWK_01490.
- Folate <=> Tetrahydrofolate. Tetrahydrofolate + 2 NAD+ <=> Folate + 2 NADH + 2 H+ (R00937, EC 1.5.1.3). Catalysed by dihydrofolate reductase: UWK_01490.
- Folinic acid <=> 5,10-Methenyltetrahydrofolate. ATP + Folinic acid + H+ <=> ADP + Orthophosphate + 5,10-Methenyltetrahydrofolate (R02301, EC 6.3.3.2). Catalysed by 5-formyltetrahydrofolate cyclo-ligase: UWK_01081.
- Tetrahydrofolate <=> 10-Formyltetrahydrofolate. L-Methionyl-tRNA + 10-Formyltetrahydrofolate <=> Tetrahydrofolate + N-Formylmethionyl-tRNA (R03940, EC 2.1.2.9). Catalysed by methionyl-tRNA formyltransferase: UWK_00824.
- Tetrahydrofolate <=> 5,10-Methenyltetrahydrofolate. 5'-Phosphoribosylglycinamide + 5,10-Methenyltetrahydrofolate + H2O <=> 5'-Phosphoribosyl-N-formylglycinamide + Tetrahydrofolate (R04326, EC 2.1.2.2). Catalysed by phosphoribosylglycinamide formyltransferase 1: UWK_02923.
- Folate <=> Tetrahydrofolate. Tetrahydrofolate + 2 NADP+ <=> Folate + 2 NADPH + 2 H+ (R00940, EC 1.5.1.3). Catalysed by dihydrofolate reductase: UWK_01490.
- Dihydrofolate <=> Folate. Dihydrofolate + NADP+ <=> Folate + NADPH + H+ (R02236, EC 1.5.1.3). Catalysed by dihydrofolate reductase: UWK_01490.
- L-Methionine <=> Methanethiol. O-Acetyl-L-homoserine + Methanethiol <=> L-Methionine + Acetate (R00651, EC 2.5.1.49). Catalysed by O-acetylhomoserine (thiol)-lyase: UWK_03435.
- Hydrogen sulfide <=> Thiosulfate. Thiosulfate + Menaquinol <=> Sulfite + Hydrogen sulfide + Menaquinone (R10149, EC 1.8.5.5). Catalysed by thiosulfate reductase / polysulfide reductase chain A: UWK_01205, UWK_02642, UWK_02791.
- Adenylyl sulfate <=> P1,P4-Bis(5'-adenosyl)tetraphosphate. Adenylyl sulfate + ATP <=> Sulfate + P1,P4-Bis(5'-adenosyl)tetraphosphate (R01618, EC 2.7.7.53). Catalysed by ATP adenylyltransferase: UWK_01712.
- Adenosine <=> Adenine. Adenosine + Orthophosphate <=> Adenine + alpha-D-Ribose 1-phosphate (R01561, EC 2.4.2.1). Catalysed by purine-nucleoside phosphorylase: UWK_00024; purine-nucleoside/S-methyl-5'-thioadenosine phosphorylase / adenosine deaminase: UWK_01172; purine/pyrimidine-nucleoside phosphorylase: UWK_00289.
- P1,P4-Bis(5'-adenosyl)tetraphosphate <=> ADP. ADP + ATP <=> Orthophosphate + P1,P4-Bis(5'-adenosyl)tetraphosphate (R00126, EC 2.7.7.53). Catalysed by ATP adenylyltransferase: UWK_01712.
- ATP <=> 3',5'-Cyclic AMP. ATP <=> 3',5'-Cyclic AMP + Diphosphate (R00089, EC 4.6.1.1). Catalysed by adenylate cyclase: UWK_00157, UWK_00738, UWK_01126, UWK_01380, UWK_02541, UWK_03145.
- dATP <=> dADP. dATP + Pyruvate <=> dADP + Phosphoenolpyruvate (R01138, EC 2.7.1.40). Catalysed by pyruvate kinase: UWK_00304, UWK_00318, UWK_00709.
- dADP <=> dAMP. ATP + dAMP <=> ADP + dADP (R01547, EC 2.7.4.3). Catalysed by adenylate kinase: UWK_00454, UWK_02742.
- dAMP <=> Deoxyadenosine. dAMP + H2O <=> Deoxyadenosine + Orthophosphate (R02088, EC 3.1.3.5). Catalysed by 5'/3'-nucleotidase: UWK_01410; 5'-nucleotidase / UDP-sugar diphosphatase: UWK_01678.
- Deoxyadenosine <=> Adenine. Deoxyadenosine + Orthophosphate <=> Adenine + 2-Deoxy-D-ribose 1-phosphate (R02557, EC 2.4.2.1). Catalysed by purine-nucleoside phosphorylase: UWK_00024.
- Cob(I)yrinate a,c diamide <=> Adenosyl cobyrinate a,c diamide. Cob(I)yrinate a,c diamide + ATP <=> Adenosyl cobyrinate a,c diamide + Triphosphate (R05220, EC 2.5.1.17). Catalysed by cob(I)alamin adenosyltransferase: UWK_03252.
- Hypoxanthine <=> Adenine. Adenine + H2O <=> Hypoxanthine + Ammonia (R01244, EC 3.5.4.2). Catalysed by adenine deaminase: UWK_02582.
- Hypoxanthine <=> Deoxyinosine. Deoxyinosine + Orthophosphate <=> Hypoxanthine + 2-Deoxy-D-ribose 1-phosphate (R02748, EC 2.4.2.1). Catalysed by purine-nucleoside phosphorylase: UWK_00024.
- IMP <=> Hypoxanthine. IMP + Diphosphate <=> Hypoxanthine + 5-Phospho-alpha-D-ribose 1-diphosphate (R01132, EC 2.4.2.8). Catalysed by hypoxanthine phosphoribosyltransferase: UWK_01754.
- Dimethylallyl diphosphate <=> tRNA containing 6-isopentenyladenosine. Dimethylallyl diphosphate + tRNA adenine <=> Diphosphate + tRNA containing 6-isopentenyladenosine (R01122, EC 2.5.1.75). Catalysed by tRNA dimethylallyltransferase: UWK_02883.
- 3-Methyl-2-oxobutanoic acid <=> L-Valine. L-Valine + Pyruvate <=> 3-Methyl-2-oxobutanoic acid + L-Alanine (R01215, EC 2.6.1.66). Catalysed by valine--pyruvate aminotransferase: UWK_02671; alanine-synthesizing transaminase: UWK_03515.
- D-Fructose <=> D-Fructose 6-phosphate. ATP + D-Fructose <=> ADP + D-Fructose 6-phosphate (R00760, EC 2.7.1.4). Catalysed by fructokinase: UWK_00551.
- D-Fructose 1-phosphate <=> Glycerone phosphate. D-Fructose 1-phosphate <=> Glycerone phosphate + D-Glyceraldehyde (R02568, EC 4.1.2.13). Catalysed by fructose-bisphosphate aldolase, class II: UWK_02512.
- beta-D-Glucose <=> beta-D-Glucose 6-phosphate. ATP + beta-D-Glucose <=> ADP + beta-D-Glucose 6-phosphate (R01600, EC 2.7.1.2). Catalysed by glucokinase: UWK_00612.
- CTP <=> CMP. CTP + H2O <=> CMP + Diphosphate (R00515, EC 3.6.1.-). Catalysed by nucleoside triphosphate pyrophosphatase: UWK_00050.
- CMP <=> Cytidine. CMP + H2O <=> Cytidine + Orthophosphate (R00511, EC 3.1.3.5). Catalysed by 5'/3'-nucleotidase: UWK_01410; 5'-nucleotidase / UDP-sugar diphosphatase: UWK_01678.
- Cytidine <=> Cytosine. Cytidine + Orthophosphate <=> Cytosine + alpha-D-Ribose 1-phosphate (R02296, EC 2.4.2.2). Catalysed by purine/pyrimidine-nucleoside phosphorylase: UWK_00289.
- CDP <=> CMP. ATP + CMP <=> ADP + CDP (R00512, EC 2.7.4.25). Catalysed by CMP/dCMP kinase: UWK_01075.
- dUDP <=> dUMP. ATP + dUMP <=> ADP + dUDP (R02098, EC 2.7.4.9). Catalysed by dTMP kinase: UWK_03361.
- dUMP <=> dCMP. dCMP + H2O <=> dUMP + Ammonia (R01663, EC 3.5.4.12). Catalysed by dCMP deaminase: UWK_03212.
- L-Lysine <=> (3S)-3,6-Diaminohexanoate (R00461, EC 5.4.3.2). Catalysed by lysine 2,3-aminomutase: UWK_00106, UWK_01028, UWK_03167.
- Glutaconyl-1-CoA <=> Crotonoyl-CoA. Glutaconyl-1-CoA <=> Crotonoyl-CoA + CO2 (R03028, EC 1.3.8.6, 7.2.4.5). Catalysed by carboxybiotin decarboxylase: UWK_01573.
- L-Serine <=> D-Serine (R00589, EC 5.1.1.10). Catalysed by amino-acid racemase: UWK_01477.
- L-Serine <=> 5,10-Methylenetetrahydromethanopterin. L-Serine + 5,6,7,8-Tetrahydromethanopterin <=> 5,10-Methylenetetrahydromethanopterin + Glycine + H2O (R09099, EC 2.1.2.1). Catalysed by glycine hydroxymethyltransferase: UWK_02573.
- N-Acetyl-D-glucosamine <=> N-Acetyl-alpha-D-glucosamine 1-phosphate. N-Acetyl-D-glucosamine + ATP <=> N-Acetyl-alpha-D-glucosamine 1-phosphate + ADP (R08968, EC 2.7.1.162, 2.7.1.-). Catalysed by N-acetylmuramate 1-kinase: UWK_02377.
- Chitobiose <=> N-Acetyl-D-glucosamine. Chitobiose + H2O <=> 2 N-Acetyl-D-glucosamine (R00022, EC 3.2.1.52). Catalysed by beta-N-acetylhexosaminidase: UWK_03456.
- Uroporphyrinogen I <=> Coproporphyrinogen I. Uroporphyrinogen I <=> Coproporphyrinogen I + 4 CO2 (R04972, EC 4.1.1.37). Catalysed by uroporphyrinogen decarboxylase: UWK_00075.
- Hydroxyproline <=> L-1-Pyrroline-3-hydroxy-5-carboxylate. Hydroxyproline + NAD+ <=> L-1-Pyrroline-3-hydroxy-5-carboxylate + NADH + H+ (R03291, EC 1.5.1.2). Catalysed by pyrroline-5-carboxylate reductase: UWK_02348.
- Hydroxyproline <=> L-1-Pyrroline-3-hydroxy-5-carboxylate. Hydroxyproline + NADP+ <=> L-1-Pyrroline-3-hydroxy-5-carboxylate + NADPH + H+ (R03293, EC 1.5.1.2). Catalysed by pyrroline-5-carboxylate reductase: UWK_02348.
- UMP <=> UTP. UTP + H2O <=> UMP + Diphosphate (R00662, EC 3.6.1.-). Catalysed by nucleoside triphosphate pyrophosphatase: UWK_00050.
- UMP <=> Uridine. UMP + H2O <=> Uridine + Orthophosphate (R00963, EC 3.1.3.5). Catalysed by 5'/3'-nucleotidase: UWK_01410; 5'-nucleotidase / UDP-sugar diphosphatase: UWK_01678.
- UMP <=> Uracil. UMP + Diphosphate <=> Uracil + 5-Phospho-alpha-D-ribose 1-diphosphate (R00966, EC 2.4.2.9). Catalysed by uracil phosphoribosyltransferase: UWK_03321; pyrimidine operon attenuation protein / uracil phosphoribosyltransferase: UWK_02922.
- Thiamin diphosphate <=> Thiamin monophosphate. Thiamin diphosphate + H2O <=> Thiamin monophosphate + Orthophosphate (R00615, EC 3.6.1.-). Catalysed by ribosome biogenesis GTPase / thiamine phosphate phosphatase: UWK_01417, UWK_02861.
- Thiamin diphosphate <=> Thiamin triphosphate. Thiamin diphosphate + ADP <=> Thiamin triphosphate + AMP (R11319, EC 2.7.4.3). Catalysed by adenylate kinase: UWK_00454, UWK_02742.
- Inositol 1-phosphate <=> myo-Inositol. Inositol 1-phosphate + H2O <=> myo-Inositol + Orthophosphate (R01185, EC 3.1.3.25). Catalysed by myo-inositol-1(or 4)-monophosphatase: UWK_02443.
- 2-Polyprenyl-6-methoxy-1,4-benzoquinone <=> 2-Polyprenyl-3-methyl-6-methoxy-1,4-benzoquinone. 2-Polyprenyl-6-methoxy-1,4-benzoquinone + S-Adenosyl-L-methionine <=> 2-Polyprenyl-3-methyl-6-methoxy-1,4-benzoquinone + S-Adenosyl-L-homocysteine (R08774). Catalysed by demethylmenaquinone methyltransferase / 2-methoxy-6-polyprenyl-1,4-benzoquinol methylase: UWK_03546.
- Links Ubiquinol and Ubiquinone. 2 Ubiquinol + Oxygen + 4 H+ <=> 2 Ubiquinone + 2 H2O + 4 H+ (R11325, EC 7.1.1.7). Catalysed by cytochrome bd ubiquinol oxidase subunit I: UWK_01593; cytochrome bd ubiquinol oxidase subunit II: UWK_01594.
- Carboxynorspermidine <=> Norspermidine. Carboxynorspermidine <=> Norspermidine + CO2 (R09082, EC 4.1.1.96). Catalysed by carboxynorspermidine decarboxylase: UWK_00578.
- L-Aspartate 4-semialdehyde <=> L-Homocysteine. Hydrogen sulfide + L-Aspartate 4-semialdehyde + 2 Reduced ferredoxin + 2 H+ <=> L-Homocysteine + H2O + 2 Oxidized ferredoxin (R12505, EC 2.8.1.16). Catalysed by L-aspartate semialdehyde sulfurtransferase: UWK_02633; L-aspartate semialdehyde sulfurtransferase ferredoxin: UWK_01650.
- meso-2,6-Diaminoheptanedioate <=> UDP-N-acetylmuramoyl-L-alanyl-gamma-D-glutamyl-meso-2,6-diaminopimelate. ATP + UDP-N-acetylmuramoyl-L-alanyl-D-glutamate + meso-2,6-Diaminoheptanedioate <=> ADP + Orthophosphate + UDP-N-acetylmuramoyl-L-alanyl-gamma-D-glutamyl-meso-2,6-diaminopimelate (R02788, EC 6.3.2.13). Catalysed by MurE/MurF fusion protein: UWK_03489.
- UDP-N-acetylmuramoyl-L-alanyl-gamma-D-glutamyl-meso-2,6-diaminopimelate <=> UDP-N-acetylmuramoyl-L-alanyl-D-glutamyl-6-carboxy-L-lysyl-D-alanyl-D-alanine. ATP + UDP-N-acetylmuramoyl-L-alanyl-gamma-D-glutamyl-meso-2,6-diaminopimelate + D-Alanyl-D-alanine <=> ADP + Orthophosphate + UDP-N-acetylmuramoyl-L-alanyl-D-glutamyl-6-carboxy-L-lysyl-D-alanyl-D-alanine (R04617, EC 6.3.2.10). Catalysed by UDP-N-acetylmuramoyl-tripeptide--D-alanyl-D-alanine ligase: UWK_01734; MurE/MurF fusion protein: UWK_03489.
- UDP-N-acetylmuramoyl-L-alanyl-D-glutamyl-6-carboxy-L-lysyl-D-alanyl-D-alanine <=> Undecaprenyl-diphospho-N-acetylmuramoyl-L-alanyl-D-glutamyl-meso-2,6-diaminopimeloyl-D-alanyl-D-alanine. UDP-N-acetylmuramoyl-L-alanyl-D-glutamyl-6-carboxy-L-lysyl-D-alanyl-D-alanine + di-trans,poly-cis-Undecaprenyl phosphate <=> UMP + Undecaprenyl-diphospho-N-acetylmuramoyl-L-alanyl-D-glutamyl-meso-2,6-diaminopimeloyl-D-alanyl-D-alanine (R05630, EC 2.7.8.13). Catalysed by phospho-N-acetylmuramoyl-pentapeptide-transferase: UWK_03488.
